1496.5982.PATRIC.KEGGprot.bhi (csbl/cdifficile_diet_interactions): Peptidoglycan biosynthesis
Organism: an organism or community that the file does not name
8 reactions and 9 genes.
The model file names no subsystems; reactions are grouped by the subsystem or pathway that their identifiers have in BiGG, VMH, KEGG or MetaCyc, so a group may be only a fragment of its pathway.
Identifiers like pdc:CDIF630_03270 are KEGG genes, often of other species, which seem to stand in for this genome's matching genes.

1. Undecaprenyl-diphosphate phosphohydrolase, EC 3.6.1.27
   Bactoprenyl diphosphate + H2O => Undecaprenylphosphate + Phosphate + 2 H+  (cytosol)
   Genes: pdc:CDIF630_03270 or cdf:CD630_13320

2. Udpmurac(Oyl-L-Ala-D-Gamma-Glu-L-Lys-D-Ala-D-Ala):Undecaprenyl-Phosphate Phospho-N-Acetylmuramoyl-Pentapeptide-Transferase, EC 2.7.8.13
   UDPMurAc(oyl-L-Ala-D-gamma-Glu-L-Lys-D-Ala-D-Ala) + Undecaprenylphosphate <=> MurAc(oyl-L-Ala-D-gamma-Glu-L-Lys-D-Ala-D-Ala)-diphospho- undecaprenol + UMP  (cytosol)
   Genes: pdc:CDIF630_02908

3. Udp-N-Acetylmuramoyl-L-Alanyl-Gamma-D-Glutamyl-Meso-2,6-Diaminopimeloyl-D-Alanyl-D-Alanine:Undecaprenyl-Phosphate Phospho-N-Acetylmuramoyl-Pentapeptide-Transferase, EC 2.7.8.13
   Undecaprenylphosphate + UDP-N-acetylmuramoyl-L-alanyl-D-glutamyl-6-carboxy-L-lysyl-D-alanyl- D-alanine <=> UMP + Undecaprenyl-diphospho-N-acetylmuramoyl-L-alanyl-D-glutamyl-meso-2-6-diaminopimeloyl-D-alanyl-D-alanine  (cytosol)
   Genes: pdc:CDIF630_02908

4. Udp-N-Acetyl-D-Glucosamine:Undecaprenyl-Diphospho-N-Acetylmuramoyl-L-Alanyl-Gamma-D-Glutamyl-Meso-2,6-Diaminopimeloyl-D-Alanyl-D-Alanine 4-Beta-N-Acetylglucosaminlytransferase, EC 2.4.1.227
   Undecaprenyl-diphospho-N-acetylmuramoyl-L-alanyl-D-glutamyl-meso-2-6-diaminopimeloyl-D-alanyl-D-alanine + UDP-N-acetylglucosamine <=> Undecaprenyl-diphospho-N-acetylmuramoyl--N-acetylglucosamine-L-ala-D-glu-meso-2-6-diaminopimeloyl-D-ala-D-ala + UDP  (cytosol)
   Genes: lxy:O159_16300 or pdc:CDIF630_02905

5. Udp-N-Acetyl-D-Glucosamine:N-Acetyl-Alpha-D-Muramyl(Oyl-L-Ala-Gamma-D-Glu-L-Lys-D-Ala-D-Ala)-Diphosphoundecaprenol 4-Beta-N-Acetylglucosaminlytransferase, EC 2.4.1.227
   MurAc(oyl-L-Ala-D-gamma-Glu-L-Lys-D-Ala-D-Ala)-diphospho- undecaprenol + UDP-N-acetylglucosamine <=> Undecaprenyl-diphospho-N-acetylmuramoyl-(N-acetylglucosamine)-L-alanyl-gamma-D-glutamyl-L-lysyl-D-alanyl-D-alanine + UDP  (cytosol)
   Genes: lxy:O159_16300 or pdc:CDIF630_02905

6. Udp-N-Acetylmuramoyl-L-Alanyl-D-Glutamyl-L-Lysine:Alanyl-D-Alanine Ligase (Adp-Forming), EC 6.3.2.10
   UDP-N-acetylmuramoyl-L-alanyl-D-glutamyl-L-lysine + ATP + Ala-Ala <=> UDP-N-acetylmuramoyl-L-alanyl-D-glutamyl-L-lysyl-D-alanyl-D-alanine + ADP + Phosphate + H+  (cytosol)
   Genes: thu:AC731_011185 or cdf:CD630_26550 or halk:CUU95_12670 or dsf:UWK_01734

7. UDP-N-acetylmuramoyl-L-alanyl-D-glutamate:L-lysine ligase, EC 6.3.2.7
   ATP + L-Lysine + UDP-N-acetylmuramoyl-L-alanyl-D-glutamate => UDP-N-acetylmuramoyl-L-alanyl-gamma-D-glutamyl-L-lysine + ADP + Phosphate + H+  (cytosol)

8. UDP-N-acetylmuramoyl-L-alanyl-D-glutamyl-L-lysine:alanyl-D-alanine, EC 6.3.2.10
   UDP-N-acetylmuramoyl-L-alanyl-gamma-D-glutamyl-L-lysine + ATP + Ala-Ala => UDPMurAc(oyl-L-Ala-D-gamma-Glu-L-Lys-D-Ala-D-Ala) + ADP + Phosphate + H+  (cytosol)